AGORA2 Salmonella enterica subsp enterica serovar Agona str 21 H 10: Bile acid metabolism
Organism: Salmonella enterica subsp enterica serovar Agona str 21 H 10
3 reactions and 2 genes.

reaction | equation | compartment | EC | gene rule | PMID
GDCABSHepp: Glycodeoxycholate hydrolysis by bile salt hydrolase (EC 3.5.1.24), periplasmatic | Glycodeoxycholic Acid + H2O -> deoxycholic acid + Glycine + H+ | periplasm | - | - | -
HC01459OR: rxn03289 | 3alpha,7alpha,12alpha,24-Tetrahydroxy-5beta-cholestanoyl-CoA + NAD+ <-> 3alpha,7alpha,12alpha-trihydroxy-24-oxo-5beta-cholestan-26-oyl-CoA(4-) + H+ + NADH | cytosol | - | SA21_RS23495 or SA21_RS22375 | -
TDCABSHepp: Taurodeoxycholate hydrolysis by bile salt hydrolase (EC 3.5.1.24), periplasmatic | H2O + Taurodeoxycholic acid -> deoxycholic acid + Taurine | periplasm | - | - | -